Lipopolysaccharide Biosynthesis   Recycling in an organism or community that the file does not name
Subsystem of iSSON_1240 (pascalaldo/bigg_models_data), a genome-scale metabolic model of an organism or community that the file does not name. It holds 8 reactions and 4 genes.

- R1 glucosyl inner core oligosaccharide lipid A with laurate + UDPglucose → R1 glucosyl glucosyl inner core oligosaccharide lipid A with laurate + H+ + UDP in the cytosol. glucosyltransferase I LPS R1 core synthesis, encoded by SSON_3782.
- R1 glucosyl glucosyl glucosyl inner core oligosaccharide lipid A with laurate + UDPgalactose → R1 galactosyl glucosyl glucosyl glucosyl inner core oligosaccharide lipid A with laurate + H+ + UDP in the cytosol. galactosyltransferase I LPS R1 core synthesis, encoded by SSON_3779.
- R1 galactosyl glucosyl glucosyl glucosyl inner core oligosaccharide lipid A with laurate + UDPgalactose → core oligosaccharide lipid A with laurate + H+ + UDP in the cytosol. galactosyltransferase II LPS R1 core synthesis, encoded by SSON_3781.
- heptosyl phospho heptosyl heptosyl kdo2 lipidA with laurate + ATP → R1 inner core oligosaccharide lipid A E coli with laurate + ADP + H+ in the cytosol. LPS heptose kinase II LPS core synthesis, encoded by SSON_3780.
- ATP + heptosyl phospho heptosyl heptosyl kdo2 lipidA → R1 inner core oligosaccharide lipid A E coli + ADP + H+ in the cytosol. LPS heptose kinase II LPS core synthesis, encoded by SSON_3780.
- R1 glucosyl inner core oligosaccharide lipid A + UDPglucose → R1 glucosyl glucosyl inner core oligosaccharide lipid A + H+ + UDP in the cytosol. glucosyltransferase I LPS R1 core synthesis, encoded by SSON_3782.
- R1 glucosyl glucosyl glucosyl inner core oligosaccharide lipid A + UDPgalactose → R1 galactosyl glucosyl glucosyl glucosyl inner core oligosaccharide lipid A + UDP + H+ in the cytosol. galactosyltransferase I LPS R1 core synthesis, encoded by SSON_3779.
- R1 galactosyl glucosyl glucosyl glucosyl inner core oligosaccharide lipid A + UDPgalactose → core oligosaccharide lipid A + H+ + UDP in the cytosol. galactosyltransferase II LPS R1 core synthesis, encoded by SSON_3781.

Genes: SSON_3782, SSON_3781, SSON_3779, SSON_3780